Vitamin B12 metabolism in Streptococcus mutans SA41
Subsystem of AGORA2 Streptococcus mutans SA41, a genome-scale metabolic model of Streptococcus mutans SA41, version 2.01. It holds 10 reactions and 1 gene.

reaction | equation | compartment | EC | gene rule | PMID
ADCYRS: adenosylcobyric acid synthase (glutamine-hydrolysing) | Adenosyl cobyrinate diamide + 4 ATP + 4 L-glutamine + 4 Water → adenosyl-cobyric acid + 4 ADP + 4 L-glutamate + 4 proton + 4 hydrogenphosphate | cytosol | 6.3.5.10 | 857103.3.1130.peg | -
CBIAT: Cobinamide adenyltransferase | ATP + Cobinamide + proton ⇌ Adenosyl cobinamide + triphosphate(5-) | cytosol | 2.5.1.17 | - | -
ADOCBIK: Adenosyl cobinamide kinase | Adenosyl cobinamide + ATP → Adenosyl cobinamide phosphate + ADP + proton | cytosol | 2.7.1.156 | - | -
ACBIPGT: Adenosyl cobinamide phosphate guanyltransferase | Adenosyl cobinamide phosphate + GTP + proton → Adenosine-GDP-cobinamide + Diphosphate | cytosol | 2.7.1.156 | - | -
ADOCBLS: Adenosylcobalamin 5-phosphate synthase | Adenosine-GDP-cobinamide + N1-(alpha-D-ribosyl)-5,6-dimethylbenzimidazole → Adenosylcobalamin + GMP + proton | cytosol | 3.1.3.73 | - | -
PPPGO3: protoporphyrinogen oxidase (anaerobic) | 3 Fumarate + Protoporphyrinogen IX → Protoporphyrin + 3 Succinate | cytosol | 1.3.3.4 | - | -
RZ5PP: alpha-ribazole 5-phosphate phosphatase | N1-(5-Phospho-alpha-D-ribosyl)-5,6-dimethylbenzimidazole + Water → hydrogenphosphate + N1-(alpha-D-ribosyl)-5,6-dimethylbenzimidazole | cytosol | 3.1.3.- | - | -
UPP3MT: uroporphyrinogen methyltransferase | 2 S-Adenosyl-L-methionine + Uroporphyrinogen III → 2 S-Adenosyl-L-homocysteine + dihydrosirohydrochlorin + proton | cytosol | 2.1.1.107 | - | -
SHCHD2: sirohydrochlorin dehydrogenase (NAD) | dihydrosirohydrochlorin + Nicotinamide adenine dinucleotide → proton + Nicotinamide adenine dinucleotide - reduced + sirohydrochlorin | cytosol | 1.3.1.76, 2.1.1.107 | - | -
SHCHF: sirohydrochlorin ferrochelatase | Fe2+ + sirohydrochlorin → 3 proton + Siroheme | cytosol | 2.1.1.107, 1.3.1.76, 4.99.1.4 | - | -